Pantothenate and CoA metabolism in Saccharomyces cerevisiae
Subsystem of Lahtvee2016 - Automatically generated model for S. cerevisiae - osmo200_3 (BioModels MODEL1511100011), a genome-scale metabolic model of Saccharomyces cerevisiae. It holds 12 reactions.

reaction | equation | compartment | EC | gene rule | PMID
BIO4_OLD: Dethiobiotin synthetase | ATP + 7,8-diaminononanoate + CO2 ⇌ ADP + dethiobiotin + phosphate | cytosol | 6.3.3.3 | - | -
BIO2_OLD: Biotin synthase | ATP + dethiobiotin + 2 NAD(+) + H2S → AMP + biotin + 2 NADH + diphosphate | cytosol | 2.8.1.6 | - | -
ECM31_OLD: 3-methyl-2-oxobutanoate hydroxymethyltransferase | 5,10-methylenetetrahydrofolate + (R)-3-methyl-2-oxobutanoate + H2O → tetrahydrofolate + 2-dehydropantoate | cytosol | 2.1.2.11 | - | -
r0462: 2-dehydropantoate 2-reductase | NADPH + 2-dehydropantoate → NADP(+) + (R)-pantoate | cytosol | 1.1.1.169 | - | -
r0466: Pantoate--beta-alanine ligase | ATP + beta-alanine + (R)-pantoate → AMP + (R)-pantothenate + diphosphate | cytosol | 6.3.2.1 | - | -
r0463: Pantothenate kinase | ATP + (R)-pantothenate → ADP + (R)-4'-phosphopantothenate | cytosol | - | - | -
U85__OLD: Hypothetical enzyme | 3 malonyl-CoA → 2 CoA + pimeloyl-CoA + 2 CO2 | cytosol | - | - | -
U86__OLD: 8-amino-7-oxononanoate synthase | pimeloyl-CoA + L-alanine ⇌ CoA + 8-amino-7-oxononanoate + CO2 | cytosol | 2.3.1.47 | - | -
U98__OLD: Aspartate alpha-decarboxylase | L-aspartate → beta-alanine + CO2 | cytosol | 4.1.1.11 | - | -
r0469: Phosphopantothenate-cysteine decarboxylase | N-((R)-4'-phosphopantothenoyl)-L-cysteine → CO2 + pantetheine 4'-phosphate | cytosol | - | - | -
r0467: Phospho-pantethiene adenylyltransferase | ATP + pantetheine 4'-phosphate → diphosphate + dephospho-CoA | cytosol | - | - | -
r0464: Dephosphocoa kinase | ATP + dephospho-CoA → ADP + CoA | cytosol | - | - | -